SRR9220193.asm1 (Gibbons-Lab/2021_microbiome_course_data): Transport, Outer Membrane Porin
Organism: an organism or community that the file does not name
77 reactions and 2 genes.
The model file names no subsystems; reactions are grouped by the subsystem or pathway that their identifiers have in BiGG, VMH, KEGG or MetaCyc, so a group may be only a fragment of its pathway.

1. (R)-Propane-1,2-diol transport via diffusion (extracellular to periplasm)
   (R)-Propane-1,2-diol [extracellular space] ⇌ (R)-Propane-1,2-diol [periplasm]

2. N-Acetyl-D-glucosamine transport via diffusion (extracellular to periplasm)
   N-Acetyl-D-glucosamine [extracellular space] ⇌ N-Acetyl-D-glucosamine [periplasm]

3. N-acetyl-D-mannosamine transport via diffusion (extracellular to periplasm)
   N-Acetyl-D-mannosamine [extracellular space] ⇌ N-Acetyl-D-mannosamine [periplasm]

4. N-acetylmuramate transport via diffusion (extracellular to periplasm)
   N-Acetylmuramate [extracellular space] → N-Acetylmuramate [periplasm]

5. Adenine transport via diffusion (extracellular to periplasm)
   Adenine [extracellular space] ⇌ Adenine [periplasm]

6. D-alanyl-D-alanine (DalaDala) transport via diffusion (extracellular to periplasm)
   D-Alanyl-D-alanine [extracellular space] ⇌ D-Alanyl-D-alanine [periplasm]

7. L-alanine transport via diffusion (extracellular to periplasm)
   L-Alanine [extracellular space] ⇌ L-Alanine [periplasm]

8. GlcNAc-anhMurNAc transport via diffusion (extracellular to periplasm)
   N-Acetyl-D-glucosamine(anhydrous)N-Acetylmuramic acid [extracellular space] ⇌ N-Acetyl-D-glucosamine(anhydrous)N-Acetylmuramic acid [periplasm]

9. Arbutin transport via diffusion (extracellular to periplasm)
   Arbutin [extracellular space] → Arbutin [periplasm]

10. L-arginine transport via diffusion (extracellular to periplasm)
   L-Arginine [extracellular space] ⇌ L-Arginine [periplasm]

11. L-asparagine transport via diffusion (extracellular to periplasm)
   L-Asparagine [extracellular space] ⇌ L-Asparagine [periplasm]

12. Beta-alanine transport via diffusion (extracellular to periplasm)
   Beta-Alanine [extracellular space] ⇌ Beta-Alanine [periplasm]

13. Butyrate transport via diffusion (extracellular to periplasm)
   Butyrate (n-C4:0) [extracellular space] ⇌ Butyrate (n-C4:0) [periplasm]

14. Calcium (Ca+2) transport via diffusion (extracellular to periplasm), EC 3.6.3.8
   Calcium [extracellular space] ⇌ Calcium [periplasm]

15. Cadmium (Cd+2) transport via diffusion (extracellular to periplasm)
   Cadmium [extracellular space] ⇌ Cadmium [periplasm]

16. Chitobiose transport via diffusion (extracellular to periplasm)
   N,N'-diacetylchitobiose [extracellular space] ⇌ N,N'-diacetylchitobiose [periplasm]

17. Citrate transport via diffusion (extracellular to periplasm)
   Citrate [extracellular space] ⇌ Citrate [periplasm]

18. Chloramphenicol transport via diffusion (extracellular to periplasm)
   Chloramphenicol [extracellular space] ⇌ Chloramphenicol [periplasm]

19. CO2 transport via diffusion (extracellular to periplasm)
   CO2 [extracellular space] ⇌ CO2 [periplasm]
   Genes: none (spontaneous)

20. L-carnitine transport via diffusion (extracellular to periplasm)
   L-Carnitine [extracellular space] ⇌ L-Carnitine [periplasm]

21. Copper (Cu+1) transport via diffusion (extracellular to periplasm)
   Cu+ [extracellular space] ⇌ Cu+ [periplasm]

22. Cytidine transport via diffusion (extracellular to periplasm)
   Cytidine [extracellular space] ⇌ Cytidine [periplasm]

23. D-serine transport via diffusion (extracellular to periplasm)
   D-Serine [extracellular space] ⇌ D-Serine [periplasm]

24. Ethanolamine transport via diffusion (extracellular)
   Ethanolamine [extracellular space] ⇌ Ethanolamine [periplasm]

25. Iron (II) transport via diffusion (extracellular to periplasm)
   Fe2+ [extracellular space] ⇌ Fe2+ [periplasm]
   Genes: k141_111_16

26. D-fructose transport via diffusion (extracellular to periplasm)
   D-Fructose [extracellular space] ⇌ D-Fructose [periplasm]

27. Glycero-3-phosphocholine transport via diffusion (extracellular to periplasm)
   Sn-Glycero-3-phosphocholine [extracellular space] ⇌ Sn-Glycero-3-phosphocholine [periplasm]

28. Glycero-3-phosphoethanolamine transport via diffusion (extracellular to periplasm)
   Sn-Glycero-3-phosphoethanolamine [extracellular space] ⇌ Sn-Glycero-3-phosphoethanolamine [periplasm]

29. Glycero-3-phospho-1-inositol transport via diffusion (extracellular to periplasm)
   Sn-Glycero-3-phospho-1-inositol [extracellular space] ⇌ Sn-Glycero-3-phospho-1-inositol [periplasm]

30. Glycerophosphserine transport via diffusion (extracellular to periplasm)
   Glycerophosphoserine [extracellular space] ⇌ Glycerophosphoserine [periplasm]

31. D-galactonate transport via diffusion (extracellular to periplasm)
   D-Galactonate [extracellular space] ⇌ D-Galactonate [periplasm]

32. D-galactarte transport via diffusion (extracellular to periplasm)
   D-Galactarate [extracellular space] ⇌ D-Galactarate [periplasm]

33. D-glucosamine transport via diffusion (extracellular to periplasm)
   D-Glucosamine [extracellular space] ⇌ D-Glucosamine [periplasm]

34. D-glucarate transport via diffusion (extracellular to periplasm)
   D-Glucarate [extracellular space] ⇌ D-Glucarate [periplasm]

35. D-glucuronat transport via diffusion (extracellular to periplasm)
   D-Glucuronate [extracellular space] ⇌ D-Glucuronate [periplasm]

36. L-glutamine transport via diffusion (extracellular to periplasm)
   L-Glutamine [extracellular space] ⇌ L-Glutamine [periplasm]

37. L-glutamate transport via diffusion (extracellular to periplasm)
   L-Glutamate [extracellular space] ⇌ L-Glutamate [periplasm]

38. Glycine betaine transport via diffusion (extracellular to periplasm)
   Glycine betaine [extracellular space] ⇌ Glycine betaine [periplasm]

39. Glycerol-2-phosphate transport via diffusion (extracellular to periplasm)
   Glycerol 2-phosphate [extracellular space] ⇌ Glycerol 2-phosphate [periplasm]

40. D-glycerate transport via diffusion (extracellular to periplasm)
   (R)-Glycerate [extracellular space] ⇌ (R)-Glycerate [periplasm]

41. Glycerol transport via diffusion (extracellular to periplasm)
   Glycerol [extracellular space] ⇌ Glycerol [periplasm]

42. H2O transport via diffusion (extracellular to periplasm)
   H2O [extracellular space] ⇌ H2O [periplasm]
   Genes: none (spontaneous)

43. L-histidine transport via diffusion (extracellular to periplasm)
   L-Histidine [extracellular space] ⇌ L-Histidine [periplasm]

44. Citrate transport via diffusion extracellular to periplasm
   Isocitrate [extracellular space] ⇌ Isocitrate [periplasm]

45. L-alanyl-L-glutamate transport via diffusion (extracellular to periplasm)
   L-alanine-L-glutamate [extracellular space] ⇌ L-alanine-L-glutamate [periplasm]

46. L-lysine transport via diffusion (extracellular to periplasm)
   L-Lysine [extracellular space] ⇌ L-Lysine [periplasm]

47. 2-O-alpha-mannosyl-D-glycerate transport via diffusion (extracellular to periplasm)
   2(alpha-D-Mannosyl)-D-glycerate [extracellular space] ⇌ 2(alpha-D-Mannosyl)-D-glycerate [periplasm]

48. D-mannose transport via diffusion (extracellular to periplasm)
   D-Mannose [extracellular space] ⇌ D-Mannose [periplasm]

49. Magnesium (Mg+2) transport via diffusion (extracellular to periplasm)
   Magnesium [extracellular space] ⇌ Magnesium [periplasm]

50. Nitrious oxide transport via diffusion (extracellular to periplasm)
   Nitrous oxide [extracellular space] ⇌ Nitrous oxide [periplasm]

51. Ammonia transport via diffusion (extracellular to periplasm)
   Ammonium [extracellular space] ⇌ Ammonium [periplasm]
   Genes: none (spontaneous)

52. Nickel transport via diffusion (extracellular to periplasm)
   Nickel [extracellular space] ⇌ Nickel [periplasm]

53. Nitrate transport via diffusion (extracellular to periplasm)
   Nitrate [extracellular space] ⇌ Nitrate [periplasm]

54. Oxygen transport via diffusion (extracellular to periplasm)
   O2 [extracellular space] ⇌ O2 [periplasm]
   Genes: none (spontaneous)

55. Phenethylacetaldehyde transport via diffusion (extracellular to periplasm)
   Phenylacetaldehyde [extracellular space] ⇌ Phenylacetaldehyde [periplasm]

56. Phenethylamine transport via diffusion (extracellular to periplasm)
   Phenethylamine [extracellular space] ⇌ Phenethylamine [periplasm]

57. L-phenylalanine transport via diffusion (extracellular to periplasm)
   L-Phenylalanine [extracellular space] ⇌ L-Phenylalanine [periplasm]

58. L-proline transport via diffusion (extracellular to periplasm)
   L-Proline [extracellular space] ⇌ L-Proline [periplasm]

59. Putrescine transport via diffusion (extracellular to periplasm)
   Putrescine [extracellular space] ⇌ Putrescine [periplasm]

60. Ribose transport via diffusion (extracellular to periplasm)
   D-Ribose [extracellular space] ⇌ D-Ribose [periplasm]

61. Selenate transport via diffusion (extracellular to periplasm)
   Selenate [extracellular space] ⇌ Selenate [periplasm]

62. L-serine transport via diffusion (extracellular to periplasm)
   L-Serine [extracellular space] ⇌ L-Serine [periplasm]

63. Selenite transport via diffusion (extracellular to periplasm)
   Selenite [extracellular space] ⇌ Selenite [periplasm]

64. Sulfite transport via diffusion (extracellular to periplasm)
   Sulfite [extracellular space] ⇌ Sulfite [periplasm]

65. Sulfate transport via diffusion (extracellular to periplasm)
   Sulfate [extracellular space] ⇌ Sulfate [periplasm]
   Genes: k141_107_42

66. Spermidine transport via diffusion (extracellular to periplasm)
   Spermidine [extracellular space] ⇌ Spermidine [periplasm]

67. Sucrose transport transport via diffusion (extracellular to periplasm)
   Sucrose [extracellular space] ⇌ Sucrose [periplasm]

68. Thymidine transport via diffusion (extracellular to periplasm)
   Thymidine [extracellular space] ⇌ Thymidine [periplasm]

69. L-threonine transport via diffusion (extracellular to periplasm)
   L-Threonine [extracellular space] ⇌ L-Threonine [periplasm]

70. Trehalose transport via diffusion (extracellular to periplasm)
   Trehalose [extracellular space] ⇌ Trehalose [periplasm]

71. L-tryptophan transport via diffusion (extracellular to periplasm)
   L-Tryptophan [extracellular space] ⇌ L-Tryptophan [periplasm]

72. Thiosulfate transport via diffusion (extracellular to periplasm)
   Thiosulfate [extracellular space] ⇌ Thiosulfate [periplasm]

73. Tetracycline transport via diffusion (extracellular to periplasm)
   Tetracycline [extracellular space] ⇌ Tetracycline [periplasm]

74. L-tyrosine transport via diffusion (extracellular to periplasm)
   L-Tyrosine [extracellular space] ⇌ L-Tyrosine [periplasm]

75. Uric acid transport
   Urate [extracellular space] ⇌ Urate [periplasm]

76. Uracil transport via diffusion (extracellular to periplasm)
   Uracil [extracellular space] ⇌ Uracil [periplasm]

77. D-xylose transport via diffusion (extracellular to periplasm)
   D-Xylose [extracellular space] ⇌ D-Xylose [periplasm]